KBase model GCF_001484065.1: Sulfur metabolism
Organism: Pannonibacter phragmitetus
4 reactions and 5 genes.
The model file names no subsystems; reactions are grouped by the subsystem or pathway that their identifiers have in BiGG, VMH, KEGG or MetaCyc, so a group may be only a fragment of its pathway.

1. AMP,sulfite:thioredoxin-disulfide oxidoreductase(adenosine-5'-phosphosulfate-forming), EC 1.8.4.10
   APS + trdrd => AMP + H+ + Sulfite + trdox  (cytosol)
   Genes: APZ00_RS02030
   KEGG R07176

2. hydrogen-sulfide:NADP+ oxidoreductase, EC 1.8.1.2, 1.8.2.2
   3 H2O + 3 NADP + H2S <=> 3 NADPH + 3 H+ + Sulfite  (cytosol)
   Genes: APZ00_RS16830 and APZ00_RS02035 and APZ00_RS05870
   KEGG R00858

3. adenosine 3',5'-bisphosphate,sulfite:oxidized-thioredoxin oxidoreductase (3'-phosphoadenosine-5'-phosphosulfate -forming), EC 1.8.4.8
   3-phosphoadenylylsulfate + trdrd => Adenosine 3-5-bisphosphate + H+ + Sulfite + trdox  (cytosol)
   Genes: APZ00_RS02030
   KEGG R02021

4. FMNH2-dependent monooxygenase (methanesulfonate), EC 1.14.14.34
   O2 + FMNH2 + methanesulfonate => H2O + FMN + Formaldehyde + H+ + Sulfite  (cytosol)
   Genes: APZ00_RS16150